A KEGG organism pathway
Organism: Cronobacter dublinensis (Prokaryotes > Bacteria > Enterobacteria > Cronobacter)
The steps and any description are KEGG's general ones. This genome's genes are matched to them by orthology.

Reaction sequence 1
1. beta-D-Glucose 6-phosphate => D-Glucono-1,5-lactone 6-phosphate. beta-D-Glucose 6-phosphate + NADP+ <=> D-Glucono-1,5-lactone 6-phosphate + NADPH + H+ (R02736, EC 1.1.1.363, 1.1.1.49). Catalysed by glucose-6-phosphate 1-dehydrogenase: AFK67_12240. Alternatively: beta-D-Glucose 6-phosphate + NAD+ <=> D-Glucono-1,5-lactone 6-phosphate + NADH + H+ (R10907, EC 1.1.1.363). Catalysed by glucose-6-phosphate 1-dehydrogenase: AFK67_12240.
2. D-Glucono-1,5-lactone 6-phosphate => 6-Phospho-D-gluconate. D-Glucono-1,5-lactone 6-phosphate + H2O <=> 6-Phospho-D-gluconate (R02035, EC 3.1.1.31). Catalysed by 6-phosphogluconolactonase: AFK67_06510.
3. 6-Phospho-D-gluconate => D-Ribulose 5-phosphate. 6-Phospho-D-gluconate + NADP+ <=> D-Ribulose 5-phosphate + CO2 + NADPH + H+ (R01528, EC 1.1.1.44). Catalysed by 6-phosphogluconate dehydrogenase: AFK67_13125. Alternatively: 6-Phospho-D-gluconate + NAD+ <=> D-Ribulose 5-phosphate + CO2 + NADH + H+ (R10221, EC 1.1.1.343). Catalysed by 6-phosphogluconate dehydrogenase: AFK67_13125.
4. D-Ribulose 5-phosphate <=> D-Xylulose 5-phosphate (R01529, EC 5.1.3.1). Catalysed by ribulose-phosphate 3-epimerase: AFK67_19070.
5. From the product of step 3: D-Ribulose 5-phosphate <=> D-Ribose 5-phosphate. D-Ribose 5-phosphate <=> D-Ribulose 5-phosphate (R01056, EC 5.3.1.6). Catalysed by ribose 5-phosphate isomerase A: AFK67_16995.
6. D-Ribose 5-phosphate + D-Xylulose 5-phosphate <=> Sedoheptulose 7-phosphate + D-Glyceraldehyde 3-phosphate. Sedoheptulose 7-phosphate + D-Glyceraldehyde 3-phosphate <=> D-Ribose 5-phosphate + D-Xylulose 5-phosphate (R01641, EC 2.2.1.1). Catalysed by transketolase: AFK67_14930, AFK67_17040.
7. Sedoheptulose 7-phosphate + D-Glyceraldehyde 3-phosphate <=> D-Erythrose 4-phosphate + D-Fructose 6-phosphate (R08575, EC 2.2.1.2). Catalysed by transaldolase: AFK67_03290, AFK67_14925.
8. D-Erythrose 4-phosphate + D-Xylulose 5-phosphate <=> D-Fructose 6-phosphate + D-Glyceraldehyde 3-phosphate. D-Fructose 6-phosphate + D-Glyceraldehyde 3-phosphate <=> D-Erythrose 4-phosphate + D-Xylulose 5-phosphate (R01067, EC 2.2.1.1). Catalysed by transketolase: AFK67_14930, AFK67_17040.
9. D-Fructose 6-phosphate <=> alpha-D-Glucose 6-phosphate. alpha-D-Glucose 6-phosphate <=> D-Fructose 6-phosphate (R13199, EC 5.3.1.9). Catalysed by glucose-6-phosphate isomerase: pgi (AFK67_18550).
10. alpha-D-Glucose 6-phosphate <=> beta-D-Glucose 6-phosphate (R02739, EC 5.3.1.9). Catalysed by glucose-6-phosphate isomerase: pgi.

Reaction sequence 2
1. alpha-D-Glucose => alpha-D-Glucose 6-phosphate. ATP + alpha-D-Glucose <=> ADP + alpha-D-Glucose 6-phosphate (R01786, EC 2.7.1.2). Catalysed by glucokinase: glk (AFK67_14620).
2. alpha-D-Glucose 6-phosphate <=> D-Fructose 6-phosphate. Reaction R13199 (pgi), as in step 9 of reaction sequence 1.
3. D-Fructose 6-phosphate => D-Fructose 1,6-bisphosphate. ATP + D-Fructose 6-phosphate <=> ADP + D-Fructose 1,6-bisphosphate (R00756, EC 2.7.1.11). Catalysed by 6-phosphofructokinase 1: AFK67_20090; 6-phosphofructokinase 2: AFK67_08525.
4. D-Fructose 1,6-bisphosphate <=> Glycerone phosphate + D-Glyceraldehyde 3-phosphate (R01068, EC 4.1.2.13). Catalysed by fructose-bisphosphate aldolase, class II: AFK67_17020; fructose-bisphosphate aldolase, class I: AFK67_13380.
5. Glycerone phosphate <=> D-Glyceraldehyde 3-phosphate. D-Glyceraldehyde 3-phosphate <=> Glycerone phosphate (R01015, EC 5.3.1.1). Catalysed by triosephosphate isomerase (TIM): AFK67_00740.
6. D-Glyceraldehyde 3-phosphate <=> 3-Phospho-D-glyceroyl phosphate. D-Glyceraldehyde 3-phosphate + Orthophosphate + NAD+ <=> 3-Phospho-D-glyceroyl phosphate + NADH + H+ (R01061, EC 1.2.1.12). Catalysed by glyceraldehyde 3-phosphate dehydrogenase (phosphorylating): AFK67_04435, AFK67_08355.
7. 3-Phospho-D-glyceroyl phosphate <=> 3-Phospho-D-glycerate. ATP + 3-Phospho-D-glycerate <=> ADP + 3-Phospho-D-glyceroyl phosphate (R01512, EC 2.7.2.3). Catalysed by phosphoglycerate kinase: AFK67_17025.
8. 3-Phospho-D-glycerate <=> 2-Phospho-D-glycerate. 2-Phospho-D-glycerate <=> 3-Phospho-D-glycerate (R01518, EC 5.4.2.11, 5.4.2.12). Catalysed by 2,3-bisphosphoglycerate-dependent phosphoglycerate mutase: gpmA (AFK67_06455); 2,3-bisphosphoglycerate-independent phosphoglycerate mutase: AFK67_20145; 2,3-bisphosphoglycerate-dependent phosphoglycerate mutase: AFK67_03225.
9. 2-Phospho-D-glycerate <=> Phosphoenolpyruvate. 2-Phospho-D-glycerate <=> Phosphoenolpyruvate + H2O (R00658, EC 4.2.1.11). Catalysed by enolase 1/2/3: eno (AFK67_16510).
10. Phosphoenolpyruvate => Pyruvate. ATP + Pyruvate <=> ADP + Phosphoenolpyruvate (R00200, EC 2.7.1.40). Catalysed by pyruvate kinase: AFK67_08730, AFK67_12250.

Reaction sequence 3
1. Acetyl-CoA + Oxaloacetate <=> Citrate. Citrate + CoA <=> Acetyl-CoA + H2O + Oxaloacetate (R00351, EC 2.3.3.1). Catalysed by citrate synthase: gltA (AFK67_06310).
2. Citrate => Isocitrate. Citrate <=> cis-Aconitate + H2O (R01325, EC 4.2.1.3). Catalysed by aconitate hydratase: AFK67_10870; aconitate hydratase 2 / 2-methylisocitrate dehydratase: AFK67_03785. Then: Isocitrate <=> cis-Aconitate + H2O (R01900, EC 4.2.1.3). Catalysed by aconitate hydratase: AFK67_10870; aconitate hydratase 2 / 2-methylisocitrate dehydratase: AFK67_03785. Alternatively: Citrate <=> Isocitrate (R01324, EC 4.2.1.3). Catalysed by aconitate hydratase: AFK67_10870; aconitate hydratase 2 / 2-methylisocitrate dehydratase: AFK67_03785.
3. Isocitrate => 2-Oxoglutarate. Isocitrate + NADP+ <=> Oxalosuccinate + NADPH + H+ (R01899, EC 1.1.1.42). Catalysed by isocitrate dehydrogenase: AFK67_08170. Then: Oxalosuccinate <=> 2-Oxoglutarate + CO2 (R00268, EC 1.1.1.42). Catalysed by isocitrate dehydrogenase: AFK67_08170. Alternatively: Isocitrate + NADP+ <=> 2-Oxoglutarate + CO2 + NADPH + H+ (R00267, EC 1.1.1.42). Catalysed by isocitrate dehydrogenase: AFK67_08170.
4. 2-Oxoglutarate + Enzyme N6-(lipoyl)lysine => [Dihydrolipoyllysine-residue succinyltransferase] S-succinyldihydrolipoyllysine. 2-Oxoglutarate + Thiamin diphosphate <=> 3-Carboxy-1-hydroxypropyl-ThPP + CO2 (R00621, EC 1.2.4.2). Catalysed by 2-oxoglutarate dehydrogenase E1 component: AFK67_06335. Then: 3-Carboxy-1-hydroxypropyl-ThPP + Enzyme N6-(lipoyl)lysine <=> [Dihydrolipoyllysine-residue succinyltransferase] S-succinyldihydrolipoyllysine + Thiamin diphosphate (R03316, EC 1.2.4.2). Catalysed by 2-oxoglutarate dehydrogenase E1 component: AFK67_06335. Alternatively: 2-Oxoglutarate + Enzyme N6-(lipoyl)lysine <=> [Dihydrolipoyllysine-residue succinyltransferase] S-succinyldihydrolipoyllysine + CO2 (R01700, EC 1.2.4.2). Catalysed by 2-oxoglutarate dehydrogenase E1 component: AFK67_06335.
5. [Dihydrolipoyllysine-residue succinyltransferase] S-succinyldihydrolipoyllysine => Succinyl-CoA + Enzyme N6-(dihydrolipoyl)lysine. Succinyl-CoA + Enzyme N6-(dihydrolipoyl)lysine <=> CoA + [Dihydrolipoyllysine-residue succinyltransferase] S-succinyldihydrolipoyllysine (R02570, EC 2.3.1.61). Catalysed by 2-oxoglutarate dehydrogenase E2 component (dihydrolipoamide succinyltransferase): AFK67_06340.
6. Enzyme N6-(dihydrolipoyl)lysine => Enzyme N6-(lipoyl)lysine. Enzyme N6-(dihydrolipoyl)lysine + NAD+ <=> Enzyme N6-(lipoyl)lysine + NADH + H+ (R07618, EC 1.8.1.4). Catalysed by dihydrolipoyl dehydrogenase: AFK67_03780.
7. Succinyl-CoA <=> Succinate. ATP + Succinate + CoA <=> ADP + Orthophosphate + Succinyl-CoA (R00405, EC 6.2.1.5). Catalysed by succinyl-CoA synthetase alpha subunit: AFK67_06350; succinyl-CoA synthetase beta subunit: sucC (AFK67_06345).
8. Succinate <=> Fumarate. Quinone + Succinate <=> Hydroquinone + Fumarate (R02164, EC 1.3.5.1). Catalysed by succinate dehydrogenase flavoprotein subunit: sdhA (AFK67_06325); succinate dehydrogenase iron-sulfur subunit: sdhB (AFK67_06330); succinate dehydrogenase cytochrome b subunit: sdhC (AFK67_06315); succinate dehydrogenase membrane anchor subunit: sdhD (AFK67_06320); succinate dehydrogenase flavoprotein subunit: AFK67_18130; succinate dehydrogenase iron-sulfur subunit: AFK67_18135; succinate dehydrogenase subunit C: AFK67_18140; succinate dehydrogenase subunit D: AFK67_18145.
9. Fumarate <=> (S)-Malate. (S)-Malate <=> Fumarate + H2O (R01082, EC 4.2.1.2). Catalysed by fumarate hydratase, class I: AFK67_09315; fumarate hydratase, class II: fumC (AFK67_09320).
10. (S)-Malate => Oxaloacetate. (S)-Malate + NAD+ <=> Oxaloacetate + NADH + H+ (R00342, EC 1.1.1.37). Catalysed by malate dehydrogenase: AFK67_01985. Alternatively: (S)-Malate + Quinone <=> Oxaloacetate + Hydroquinone (R00361, EC 1.1.5.4). Catalysed by malate dehydrogenase (quinone): AFK67_01040.

Reaction sequence 4
1. Acetyl-CoA + Oxaloacetate <=> Citrate. Reaction R00351 (gltA), as in step 1 of reaction sequence 3.
2. Citrate => cis-Aconitate. Reaction R01325 (AFK67_10870, AFK67_03785), as in step 2 of reaction sequence 3.
3. cis-Aconitate => Isocitrate. Reaction R01900 (AFK67_10870, AFK67_03785), as in step 2 of reaction sequence 3.
4. Isocitrate => Glyoxylate. Isocitrate <=> Succinate + Glyoxylate (R00479, EC 4.1.3.1). Catalysed by isocitrate/methylisocitrate lyase: AFK67_18610.
5. Acetyl-CoA + Glyoxylate <=> (S)-Malate. (S)-Malate + CoA <=> Acetyl-CoA + H2O + Glyoxylate (R00472, EC 2.3.3.9). Catalysed by malate synthase: AFK67_18615.
6. (S)-Malate <=> Oxaloacetate. Reaction R00342 (AFK67_01985), as in step 10 of reaction sequence 3.

Reaction sequence 5
1. beta-D-Glucose 6-phosphate => D-Glucono-1,5-lactone 6-phosphate. Reaction R02736 (AFK67_12240), as in step 1 of reaction sequence 1.
2. D-Glucono-1,5-lactone 6-phosphate => 6-Phospho-D-gluconate. Reaction R02035 (AFK67_06510), as in step 2 of reaction sequence 1.
3. 6-Phospho-D-gluconate => 2-Dehydro-3-deoxy-6-phospho-D-gluconate. 6-Phospho-D-gluconate <=> 2-Dehydro-3-deoxy-6-phospho-D-gluconate + H2O (R02036, EC 4.2.1.12). Catalysed by phosphogluconate dehydratase: AFK67_12235.
4. 2-Dehydro-3-deoxy-6-phospho-D-gluconate <=> D-Glyceraldehyde 3-phosphate + Pyruvate (R05605, EC 4.1.2.14). Catalysed by 2-dehydro-3-deoxyphosphogluconate aldolase / (4S)-4-hydroxy-2-oxoglutarate aldolase: AFK67_12230.

Reaction sequence 6
1. Glycine + Lipoylprotein <=> [Protein]-S8-aminomethyldihydrolipoyllysine + CO2 (R03425, EC 1.4.4.2). Catalysed by glycine cleavage system P protein (glycine dehydrogenase): AFK67_16945.
2. [Protein]-S8-aminomethyldihydrolipoyllysine + Tetrahydrofolate <=> Dihydrolipoylprotein + 5,10-Methylenetetrahydrofolate + Ammonia (R04125, EC 2.1.2.10). Catalysed by glycine cleavage system T protein (aminomethyltransferase): gcvT (AFK67_16955).
3. Dihydrolipoylprotein => Lipoylprotein. Dihydrolipoylprotein + NAD+ <=> Lipoylprotein + NADH + H+ (R03815, EC 1.8.1.4). Catalysed by dihydrolipoyl dehydrogenase: AFK67_03780.
4. From the substrate of step 2: Glycine + Tetrahydrofolate => Ammonia + 5,10-Methylenetetrahydrofolate. Glycine + Tetrahydrofolate + NAD+ <=> 5,10-Methylenetetrahydrofolate + Ammonia + CO2 + NADH + H+ (R01221, EC 1.4.1.27). Catalysed by glycine cleavage system P protein (glycine dehydrogenase): AFK67_16945; dihydrolipoyl dehydrogenase: AFK67_03780; glycine cleavage system T protein (aminomethyltransferase): gcvT; glycine cleavage system H protein: AFK67_16950.

Reaction sequence 7
1. 3-Phospho-D-glycerate => 3-Phosphonooxypyruvate. 3-Phospho-D-glycerate + NAD+ <=> 3-Phosphonooxypyruvate + NADH + H+ (R01513, EC 1.1.1.95). Catalysed by D-3-phosphoglycerate dehydrogenase / 2-oxoglutarate reductase: AFK67_16990.
2. 3-Phosphonooxypyruvate => O-Phospho-L-serine. O-Phospho-L-serine + 2-Oxoglutarate <=> 3-Phosphonooxypyruvate + L-Glutamate (R04173, EC 2.6.1.52). Catalysed by phosphoserine aminotransferase: AFK67_07205.
3. O-Phospho-L-serine => L-Serine. O-Phospho-L-serine + H2O <=> L-Serine + Orthophosphate (R00582, EC 3.1.3.3). Catalysed by phosphoserine phosphatase: serB (AFK67_03135).

Reaction sequence 8
1. Pyruvate + Thiamin diphosphate => 2-(alpha-Hydroxyethyl)thiamine diphosphate. Pyruvate + Thiamin diphosphate <=> 2-(alpha-Hydroxyethyl)thiamine diphosphate + CO2 (R00014, EC 1.2.4.1). Catalysed by pyruvate dehydrogenase E1 component: aceE (AFK67_03770).
2. 2-(alpha-Hydroxyethyl)thiamine diphosphate + Enzyme N6-(lipoyl)lysine <=> [Dihydrolipoyllysine-residue acetyltransferase] S-acetyldihydrolipoyllysine + Thiamin diphosphate (R03270, EC 1.2.4.1). Catalysed by pyruvate dehydrogenase E1 component: aceE.
3. [Dihydrolipoyllysine-residue acetyltransferase] S-acetyldihydrolipoyllysine => Acetyl-CoA + Enzyme N6-(dihydrolipoyl)lysine. Acetyl-CoA + Enzyme N6-(dihydrolipoyl)lysine <=> CoA + [Dihydrolipoyllysine-residue acetyltransferase] S-acetyldihydrolipoyllysine (R02569, EC 2.3.1.12). Catalysed by pyruvate dehydrogenase E2 component (dihydrolipoyllysine-residue acetyltransferase): aceF (AFK67_03775).
Alternative to steps 1-3: Pyruvate => Acetyl-CoA. Pyruvate + CoA + NAD+ <=> Acetyl-CoA + CO2 + NADH + H+ (R00209, EC 1.2.1.104). Catalysed by pyruvate dehydrogenase E1 component: aceE; dihydrolipoyl dehydrogenase: AFK67_03780; pyruvate dehydrogenase E2 component (dihydrolipoyllysine-residue acetyltransferase): aceF. Alternatively: 2 Reduced ferredoxin + Acetyl-CoA + CO2 + 2 H+ <=> 2 Oxidized ferredoxin + Pyruvate + CoA (R01196, EC 1.2.7.1). Catalysed by pyruvate-ferredoxin/flavodoxin oxidoreductase: AFK67_10505. Alternatively: Pyruvate + CoA + Oxidized flavodoxin <=> Acetyl-CoA + CO2 + Reduced flavodoxin (R10866, EC 1.2.8.1). Catalysed by pyruvate-ferredoxin/flavodoxin oxidoreductase: AFK67_10505.
4. Enzyme N6-(dihydrolipoyl)lysine => Enzyme N6-(lipoyl)lysine. Reaction R07618 (AFK67_03780), as in step 6 of reaction sequence 3.

Reaction sequence 9
1. L-Serine => O-Acetyl-L-serine. L-Serine + Acetyl-CoA <=> O-Acetyl-L-serine + CoA (R00586, EC 2.3.1.30). Catalysed by serine O-acetyltransferase: cysE (AFK67_20120).
2. O-Acetyl-L-serine + Hydrogen sulfide => L-Cysteine. O-Acetyl-L-serine + Hydrogen sulfide <=> L-Cysteine + Acetate (R00897, EC 2.5.1.47). Catalysed by cysteine synthase: AFK67_05150, AFK67_14725.

Reaction sequence 10
1. Acetyl-CoA <=> Acetyl phosphate. Acetyl-CoA + Orthophosphate <=> CoA + Acetyl phosphate (R00230, EC 2.3.1.8). Catalysed by phosphate acetyltransferase: AFK67_14255.
2. Acetyl phosphate <=> Acetate. ATP + Acetate <=> ADP + Acetyl phosphate (R00315, EC 2.7.2.1). Catalysed by acetate kinase: AFK67_14250.

Reaction sequence 11 (genes listed for only part of it)
1. CO2 + D-Ribulose 1,5-bisphosphate => 3-Phospho-D-glycerate. Reaction R00024. No gene is listed for this step.
2. 3-Phospho-D-glycerate <=> 3-Phospho-D-glyceroyl phosphate. Reaction R01512 (AFK67_17025), as in step 7 of reaction sequence 2.
3. 3-Phospho-D-glyceroyl phosphate <=> D-Glyceraldehyde 3-phosphate. Reaction R01061 (AFK67_04435, AFK67_08355), as in step 6 of reaction sequence 2.
4. D-Glyceraldehyde 3-phosphate <=> Glycerone phosphate. Reaction R01015 (AFK67_00740), as in step 5 of reaction sequence 2.
5. D-Glyceraldehyde 3-phosphate + Glycerone phosphate <=> D-Fructose 1,6-bisphosphate. Reaction R01068 (AFK67_17020, AFK67_13380), as in step 4 of reaction sequence 2.
6. D-Fructose 1,6-bisphosphate => D-Fructose 6-phosphate. D-Fructose 1,6-bisphosphate + H2O <=> D-Fructose 6-phosphate + Orthophosphate (R00762, EC 3.1.3.11). Catalysed by fructose-1,6-bisphosphatase II: AFK67_00760; fructose-1,6-bisphosphatase I: AFK67_17770.
7. D-Fructose 6-phosphate + D-Glyceraldehyde 3-phosphate <=> D-Erythrose 4-phosphate + D-Xylulose 5-phosphate. Reaction R01067 (AFK67_14930, AFK67_17040), as in step 8 of reaction sequence 1.
8. D-Erythrose 4-phosphate + Glycerone phosphate => Sedoheptulose 1,7-bisphosphate. Sedoheptulose 1,7-bisphosphate <=> Glycerone phosphate + D-Erythrose 4-phosphate (R01829, EC 4.1.2.13). Catalysed by fructose-bisphosphate aldolase, class II: AFK67_17020; fructose-bisphosphate aldolase, class I: AFK67_13380.
9. From the product of step 7: D-Erythrose 4-phosphate + D-Fructose 6-phosphate <=> Sedoheptulose 7-phosphate + D-Glyceraldehyde 3-phosphate. Reaction R08575 (AFK67_03290, AFK67_14925), as in step 7 of reaction sequence 1.
10. From the product of step 8: Sedoheptulose 1,7-bisphosphate => Sedoheptulose 7-phosphate. Reaction R01845. No gene is listed for this step.
11. Sedoheptulose 7-phosphate + D-Glyceraldehyde 3-phosphate <=> D-Ribose 5-phosphate + D-Xylulose 5-phosphate. Reaction R01641 (AFK67_14930, AFK67_17040), as in step 6 of reaction sequence 1.
12. D-Ribose 5-phosphate <=> D-Ribulose 5-phosphate. Reaction R01056 (AFK67_16995), as in step 5 of reaction sequence 1.
13. From the product of step 11: D-Xylulose 5-phosphate <=> D-Ribulose 5-phosphate. Reaction R01529 (AFK67_19070), as in step 4 of reaction sequence 1.
14. D-Ribulose 5-phosphate => D-Ribulose 1,5-bisphosphate. ATP + D-Ribulose 5-phosphate <=> ADP + D-Ribulose 1,5-bisphosphate (R01523, EC 2.7.1.19). Catalysed by phosphoribulokinase: AFK67_18970.

Reaction sequence 12 (genes listed for only part of it)
1. Acetyl-CoA <=> Pyruvate. Reaction R01196 (AFK67_10505), as in the alternative to steps 1-3 of reaction sequence 8. Alternatively: Reaction R10866 (AFK67_10505), as in the alternative to steps 1-3 of reaction sequence 8.
2. Pyruvate => Phosphoenolpyruvate. ATP + Pyruvate + H2O <=> AMP + Phosphoenolpyruvate + Orthophosphate (R00199, EC 2.7.9.2). Catalysed by pyruvate, water dikinase: AFK67_08660.
3. Phosphoenolpyruvate => Oxaloacetate. Orthophosphate + Oxaloacetate <=> H2O + Phosphoenolpyruvate + CO2 (R00345, EC 4.1.1.31). Catalysed by phosphoenolpyruvate carboxylase: AFK67_01065.
4. Oxaloacetate <=> (S)-Malate. Reaction R00342 (AFK67_01985), as in step 10 of reaction sequence 3.
5. (S)-Malate <=> Fumarate. Reaction R01082 (AFK67_09315, fumC), as in step 9 of reaction sequence 3.
6. Fumarate <=> Succinate. Reaction R02164 (sdhA, sdhB, sdhC, sdhD, AFK67_18130, AFK67_18135, AFK67_18140, AFK67_18145), as in step 8 of reaction sequence 3.
7. Succinate <=> Succinyl-CoA. Reaction R00405 (AFK67_06350, sucC), as in step 7 of reaction sequence 3.
8. Succinyl-CoA <=> 2-Oxoglutarate. Reaction R01197. No gene is listed for this step.
9. 2-Oxoglutarate <=> Isocitrate. Reaction R00267 (AFK67_08170), as in step 3 of reaction sequence 3.
10. Isocitrate => cis-Aconitate. Reaction R01900 (AFK67_10870, AFK67_03785), as in step 2 of reaction sequence 3.
11. cis-Aconitate => Citrate. Reaction R01325 (AFK67_10870, AFK67_03785), as in step 2 of reaction sequence 3.
12. Citrate => (3S)-Citryl-CoA. Reaction R01322. No gene is listed for this step.
13. (3S)-Citryl-CoA => Oxaloacetate + Acetyl-CoA. Reaction R00354. No gene is listed for this step.

Further reactions
Acetyl-CoA => Malonyl-CoA. ATP + Acetyl-CoA + HCO3- <=> ADP + Orthophosphate + Malonyl-CoA (R00742, EC 6.4.1.2). Catalysed by acetyl-CoA carboxylase, biotin carboxylase subunit: AFK67_01870; acetyl-CoA carboxylase carboxyl transferase subunit alpha: AFK67_04075; acetyl-CoA carboxylase carboxyl transferase subunit beta: AFK67_14360; acetyl-CoA carboxylase biotin carboxyl carrier protein: AFK67_01875.
3-Hydroxypropionyl-CoA => Propenoyl-CoA. 3-Hydroxypropionyl-CoA <=> Propenoyl-CoA + H2O (R03045, EC 4.2.1.17). Catalysed by 3-hydroxyacyl-CoA dehydrogenase / enoyl-CoA hydratase / 3-hydroxybutyryl-CoA epimerase: fadJ (AFK67_14450); 3-hydroxyacyl-CoA dehydrogenase / enoyl-CoA hydratase / 3-hydroxybutyryl-CoA epimerase / enoyl-CoA isomerase: fadB (AFK67_01535).
Crotonoyl-CoA <=> (S)-3-Hydroxybutanoyl-CoA. (S)-3-Hydroxybutanoyl-CoA <=> Crotonoyl-CoA + H2O (R03026, EC 4.2.1.17). Catalysed by 3-hydroxyacyl-CoA dehydrogenase / enoyl-CoA hydratase / 3-hydroxybutyryl-CoA epimerase: fadJ; 3-hydroxyacyl-CoA dehydrogenase / enoyl-CoA hydratase / 3-hydroxybutyryl-CoA epimerase / enoyl-CoA isomerase: fadB.
(S)-3-Hydroxybutanoyl-CoA <=> Acetoacetyl-CoA. (S)-3-Hydroxybutanoyl-CoA + NAD+ <=> Acetoacetyl-CoA + NADH + H+ (R01975, EC 1.1.1.35). Catalysed by 3-hydroxyacyl-CoA dehydrogenase / enoyl-CoA hydratase / 3-hydroxybutyryl-CoA epimerase: fadJ; 3-hydroxyacyl-CoA dehydrogenase / enoyl-CoA hydratase / 3-hydroxybutyryl-CoA epimerase / enoyl-CoA isomerase: fadB.
Acetoacetyl-CoA <=> Acetyl-CoA. 2 Acetyl-CoA <=> CoA + Acetoacetyl-CoA (R00238, EC 2.3.1.9). Catalysed by acetyl-CoA C-acetyltransferase: AFK67_16840.
Hydrogen peroxide => Oxygen. 2 Hydrogen peroxide <=> Oxygen + 2 H2O (R00009, EC 1.11.1.6). Catalysed by catalase: katE (AFK67_08480).
Glycine => L-Serine. 5,10-Methylenetetrahydrofolate + Glycine + H2O <=> Tetrahydrofolate + L-Serine (R00945, EC 2.1.2.1). Catalysed by glycine hydroxymethyltransferase: AFK67_15275.
(S)-Malate <=> Pyruvate. (S)-Malate + NAD+ <=> Pyruvate + CO2 + NADH + H+ (R00214, EC 1.1.1.38). Catalysed by malate dehydrogenase (oxaloacetate-decarboxylating): AFK67_04485.
Acetate => Acetyl-CoA. ATP + Acetate + CoA <=> AMP + Diphosphate + Acetyl-CoA (R00235, EC 6.2.1.1). Catalysed by acetyl-CoA synthetase: AFK67_18295.
CO2 => Formate. CO2 + Hydrogen <=> Formate (R12754, EC 1.17.98.5). Catalysed by formate dehydrogenase (hydrogenase) / hydrogen-dependent carbon dioxide reductase: AFK67_08860, AFK67_08875, AFK67_08880.
10-Formyltetrahydrofolate => 5,10-Methenyltetrahydrofolate. 5,10-Methenyltetrahydrofolate + H2O <=> 10-Formyltetrahydrofolate + H+ (R01655, EC 3.5.4.9). Catalysed by methylenetetrahydrofolate dehydrogenase (NADP+) / methenyltetrahydrofolate cyclohydrolase: AFK67_05550.
5,10-Methenyltetrahydrofolate => 5,10-Methylenetetrahydrofolate. 5,10-Methylenetetrahydrofolate + NADP+ <=> 5,10-Methenyltetrahydrofolate + NADPH (R01220, EC 1.5.1.5). Catalysed by methylenetetrahydrofolate dehydrogenase (NADP+) / methenyltetrahydrofolate cyclohydrolase: AFK67_05550.
5,10-Methylenetetrahydrofolate => 5-Methyltetrahydrofolate. 5-Methyltetrahydrofolate + NAD+ <=> 5,10-Methylenetetrahydrofolate + NADH + H+ (R07168, EC 1.5.1.54). Catalysed by methylenetetrahydrofolate reductase (NADH): metF (AFK67_01030).
3-Oxopropanoate => Acetyl-CoA. 3-Oxopropanoate + CoA + NAD+ <=> Acetyl-CoA + CO2 + NADH + H+ (R00705, EC 1.2.1.18, 1.2.1.27). Catalysed by malonate-semialdehyde dehydrogenase (acetylating) / methylmalonate-semialdehyde dehydrogenase: AFK67_04500.
3-Oxopropanoate => Acetyl-CoA. 3-Oxopropanoate + CoA + NADP+ <=> Acetyl-CoA + CO2 + NADPH + H+ (R00706, EC 1.2.1.18). Catalysed by malonate-semialdehyde dehydrogenase (acetylating) / methylmalonate-semialdehyde dehydrogenase: AFK67_04500.
2-Dehydro-3-deoxy-D-gluconate => 2-Dehydro-3-deoxy-6-phospho-D-gluconate. ATP + 2-Dehydro-3-deoxy-D-gluconate <=> ADP + 2-Dehydro-3-deoxy-6-phospho-D-gluconate (R01541, EC 2.7.1.45). Catalysed by 2-dehydro-3-deoxygluconokinase: AFK67_19710, AFK67_19875.
Oxaloacetate => Phosphoenolpyruvate. ATP + Oxaloacetate <=> ADP + Phosphoenolpyruvate + CO2 (R00341, EC 4.1.1.49). Catalysed by phosphoenolpyruvate carboxykinase (ATP): AFK67_19155.
(S)-Malate <=> Pyruvate + CO2. (S)-Malate + NADP+ <=> Pyruvate + CO2 + NADPH + H+ (R00216, EC 1.1.1.40). Catalysed by malate dehydrogenase (oxaloacetate-decarboxylating)(NADP+): AFK67_14920.
D-Ribose 5-phosphate <=> 5-Phospho-alpha-D-ribose 1-diphosphate. ATP + D-Ribose 5-phosphate <=> AMP + 5-Phospho-alpha-D-ribose 1-diphosphate (R01049, EC 2.7.6.1). Catalysed by ribose-phosphate pyrophosphokinase: AFK67_11260, AFK67_18950.
(Z)-But-2-ene-1,2,3-tricarboxylate <=> (2S,3R)-3-Hydroxybutane-1,2,3-tricarboxylate. (2S,3R)-3-Hydroxybutane-1,2,3-tricarboxylate <=> (Z)-But-2-ene-1,2,3-tricarboxylate + H2O (R04425, EC 4.2.1.99). Catalysed by aconitate hydratase 2 / 2-methylisocitrate dehydratase: AFK67_03785.
2-Oxoglutarate => Succinyl-CoA. 2-Oxoglutarate + CoA + NAD+ <=> Succinyl-CoA + CO2 + NADH + H+ (R08549, EC 1.2.1.105). Catalysed by 2-oxoglutarate dehydrogenase E1 component: AFK67_06335; dihydrolipoyl dehydrogenase: AFK67_03780; 2-oxoglutarate dehydrogenase E2 component (dihydrolipoamide succinyltransferase): AFK67_06340.
alpha-D-Glucose 6-phosphate <=> beta-D-Fructose 6-phosphate (R02740, EC 5.3.1.9). Catalysed by glucose-6-phosphate isomerase: pgi.
L-Serine => Ammonia + Pyruvate. L-Serine <=> Pyruvate + Ammonia (R00220, EC 4.3.1.17, 4.3.1.19). Catalysed by L-serine dehydratase: AFK67_11710, AFK67_16580; threonine dehydratase: AFK67_01195.
Ammonia => Carbamoyl phosphate. ATP + Ammonia + HCO3- <=> ADP + Carbamoyl phosphate + H2O (R00150, EC 2.7.2.2). Catalysed by carbamate kinase: AFK67_02610.
Formate => CO2. Formate + NAD+ <=> H+ + CO2 + NADH (R00519, EC 1.17.1.9). Catalysed by formate dehydrogenase major subunit: AFK67_00835, AFK67_00840, AFK67_04690; formate dehydrogenase iron-sulfur subunit: AFK67_00830; formate dehydrogenase subunit gamma: AFK67_00825.
D-Gluconic acid => 6-Phospho-D-gluconate. ATP + D-Gluconic acid <=> ADP + 6-Phospho-D-gluconate (R01737, EC 2.7.1.12). Catalysed by gluconokinase: gntK (AFK67_19310).
Formaldehyde => Formate. S-Formylglutathione + H2O <=> Formate + Glutathione (R00527, EC 3.1.2.12). Catalysed by S-formylglutathione hydrolase: AFK67_13565.
Formaldehyde => Formate. S-(Hydroxymethyl)glutathione + NAD+ <=> S-Formylglutathione + NADH + H+ (R06983, EC 1.1.1.284). Catalysed by S-(hydroxymethyl)glutathione dehydrogenase / alcohol dehydrogenase: AFK67_10385.

This pathway is Carbon metabolism - Cronobacter dublinensis.
KEGG pathway cdm01200
Class: Pathway map

Modules complete in this genome
Serine biosynthesis, glycerate-3P => serine (M00020)
Cysteine biosynthesis, serine => cysteine (M00021)
Citrate cycle, first carbon oxidation, oxaloacetate => 2-oxoglutarate (M00010)
Citrate cycle, second carbon oxidation, 2-oxoglutarate => oxaloacetate (M00011)
Glyoxylate cycle (M00012)
Glycolysis, core module involving three-carbon compounds (M00002)
Pentose phosphate pathway (Pentose phosphate cycle) (M00004)
PRPP biosynthesis, ribose-5P => PRPP (M00005)
Pentose phosphate pathway, oxidative phase, glucose-6P => ribulose-5P (M00006)
Glycolysis (Embden-Meyerhof pathway), glucose => pyruvate (M00001)
Pentose phosphate pathway, non-oxidative phase, fructose-6P => ribose-5P (M00007)
Entner-Doudoroff pathway, glucose-6P => glyceraldehyde-3P + pyruvate (M00008)
Citrate cycle (TCA cycle, Krebs cycle) (M00009)
Glycine cleavage system (M00621)
Phosphate acetyltransferase-acetate kinase pathway, acetyl-CoA => acetate (M00579)
CAM (Crassulacean acid metabolism), dark (M00168)
Pyruvate oxidation, pyruvate => acetyl-CoA (M00307)
